A KEGG organism pathway
Organism: Brachybacterium sp. NBEC-018 (Prokaryotes > Bacteria > Actinomycetota > Brachybacterium)
Derived from the reference map by orthology, which does not show that the pathway is active here.
Only part of this genome's gene assignments is listed here.

## Reactions
  L-Methionine => S-Adenosyl-L-methionine. Orthophosphate + Diphosphate + S-Adenosyl-L-methionine <=> ATP + L-Methionine + H2O (R00177, EC 2.5.1.6). Catalysed by S-adenosylmethionine synthetase: metK (NLU66_12565).
  cis-beta-D-Glucosyl-2-hydroxycinnamate => cis-2-Hydroxycinnamate. cis-beta-D-Glucosyl-2-hydroxycinnamate + H2O <=> cis-2-Hydroxycinnamate + D-Glucose (R04998, EC 3.2.1.21). Catalysed by beta-glucosidase: NLU66_02140, NLU66_05080.

The pathway described above: Biosynthesis of various plant secondary metabolites - Brachybacterium sp. NBEC-018
KEGG pathway brha00999
Class: Metabolism > Biosynthesis of other secondary metabolites
